Pantothenate and CoA biosynthesis in an organism or community that the file does not name
Subsystem of FSW8-bin-1_model_KBase_model (celawson87/reverseEcology), a genome-scale metabolic model of an organism or community that the file does not name. It holds 11 reactions and 9 genes.
The model file names no subsystems; reactions are grouped by the subsystem or pathway that their identifiers have in BiGG, VMH, KEGG or MetaCyc, so a group may be only a fragment of its pathway.

- CoA + apo-ACP <-> Adenosine 3-5-bisphosphate + ACP in the cytosol_0. CoA:apo-[acyl-carrier-protein] pantetheinephosphotransferase (EC 2.7.8.-, 2.7.8.7), encoded by FSW8-bin-1.genome.CDS.2387.
- ATP + PAN <-> ADP + H+ + 4-phosphopantothenate in the cytosol_0. ATP:pantothenate 4'-phosphotransferase (EC 2.7.1.33), encoded by FSW8-bin-1.genome.CDS.2120.
- CTP + L-Cysteine + 4-phosphopantothenate -> PPi + CMP + 2 H+ + (R)-4'-Phosphopantothenoyl-L-cysteine in the cytosol_0. 4 Phosphopantothenate L cysteine ligase (EC 6.3.2.5), encoded by FSW8-bin-1.genome.CDS.2846.
- H+ + (R)-4'-Phosphopantothenoyl-L-cysteine -> CO2 + Phosphopantetheine in the cytosol_0. N-[(R)-4'-Phosphopantothenoyl]-L-cysteine carboxy-lyase (EC 4.1.1.36), encoded by (FSW8-bin-1.genome.CDS.2846) and (FSW8-bin-1.genome.CDS.2846).
- ATP + Phosphopantetheine <-> PPi + Dephospho-CoA in the cytosol_0. ATP:pantetheine-4'-phosphate adenylyltransferase (EC 2.7.7.3), encoded by FSW8-bin-1.genome.CDS.1785.
- ATP + Dephospho-CoA -> ADP + CoA + H+ in the cytosol_0. ATP:dephospho-CoA 3'-phosphotransferase (EC 2.7.1.24), encoded by FSW8-bin-1.genome.CDS.1578.
- ATP + L-Cysteine + 4-phosphopantothenate -> PPi + AMP + 2 H+ + (R)-4'-Phosphopantothenoyl-L-cysteine in the cytosol_0. 4 Phosphopantothenate L cysteine ligase (EC 6.3.2.5, 6.3.2.51), encoded by FSW8-bin-1.genome.CDS.2846.
- NADP + Pantoate <-> NADPH + H+ + 2-Dehydropantoate in the cytosol_0. Pantoate NADP 2 oxidoreductase (EC 1.1.1.169), encoded by FSW8-bin-1.genome.CDS.2610.
- H2O + 3-Methyl-2-oxobutanoate + 5-10-Methylenetetrahydrofolate <-> Tetrahydrofolate + 2-Dehydropantoate in the cytosol_0. 5 10 Methylenetetrahydrofolate 3 methyl 2 oxobutanoate hydroxymethyltransferase (EC 2.1.2.11), encoded by ((FSW8-bin-1.genome.CDS.2224)) or ((FSW8-bin-1.genome.CDS.2088)).
- NADPH + H+ + ALCTT <-> NADP + 2,3-Dihydroxy-isovalerate in the cytosol_0. 2,3-Dihydroxy-3-methylbutanoate:NADP+ oxidoreductase (isomerizing) (EC 1.1.1.86), encoded by ((FSW8-bin-1.genome.CDS.2610)) or ((FSW8-bin-1.genome.CDS.2610)).
- 2,3-Dihydroxy-isovalerate -> H2O + 3-Methyl-2-oxobutanoate in the cytosol_0. 2,3-Dihydroxy-3-methylbutanoate hydro-lyase (EC 4.2.1.9), encoded by FSW8-bin-1.genome.CDS.2607.

Genes: FSW8-bin-1.genome.CDS.2846, FSW8-bin-1.genome.CDS.2607, FSW8-bin-1.genome.CDS.1578, FSW8-bin-1.genome.CDS.1785, FSW8-bin-1.genome.CDS.2387, FSW8-bin-1.genome.CDS.2120, FSW8-bin-1.genome.CDS.2610, FSW8-bin-1.genome.CDS.2224, FSW8-bin-1.genome.CDS.2088